One subsystem of cv_C_griseus (natJimenez/eukaryo_methods), a genome-scale metabolic model of an organism or community that the file does not name: 3 reactions and 5 genes.
The model file names no subsystems; reactions are grouped by the subsystem or pathway that their identifiers have in BiGG, VMH, KEGG or MetaCyc, so a group may be only a fragment of its pathway.

1. Homogentisateoxygen 1 2 oxidoreductase  decyclizing, EC 1.13.11.5
   Homogentisate + O2 → 4 Maleylacetoacetate + H+  (cytosol)

2. Maleylacetoacetate isomerase, EC 5.2.1.2
   4 Maleylacetoacetate → 4 Fumarylacetoacetate  (cytosol)
   Genes: EGW05930_1 or EGW12153_1 or EGW12155_1

3. Fumarylacetoacetase, EC 3.7.1.2
   4 Fumarylacetoacetate + H2O → Acetoacetate + Fumarate + H+  (cytosol)
   Genes: EGW13581_1 or EGW15078_1

Genes: EGW13581_1, EGW15078_1, EGW05930_1, EGW12153_1, EGW12155_1

Subsystem: Tyrosine metabolism